Biosynthesis of siderophore group nonribosomal peptides - Escherichia coli O8 IAI1 (commensal)
KEGG pathway ecr01053
Organism: Escherichia coli O8 IAI1 (commensal) (Prokaryotes > Bacteria > Enterobacteria > Escherichia)
Genes are placed on KEGG's reference pathway by orthology. The organism may not use every step.
Class: Metabolism > Metabolism of terpenoids and polyketides

[Reactions]
  Chorismate <=> Isochorismate (R01717, EC 5.4.4.2). Catalysed by isochorismate synthase: entC (ECIAI1_0577); menaquinone-specific isochorismate synthase: menF (ECIAI1_2343).
  Isochorismate => (2S,3S)-2,3-Dihydro-2,3-dihydroxybenzoate. Isochorismate + H2O <=> (2S,3S)-2,3-Dihydro-2,3-dihydroxybenzoate + Pyruvate (R03037, EC 3.3.2.1). Catalysed by bifunctional isochorismate lyase / aryl carrier protein: entB (ECIAI1_0579).
  (2S,3S)-2,3-Dihydro-2,3-dihydroxybenzoate => 2,3-Dihydroxybenzoate. (2S,3S)-2,3-Dihydro-2,3-dihydroxybenzoate + NAD+ <=> 2,3-Dihydroxybenzoate + NADH + H+ (R01505, EC 1.3.1.28). Catalysed by 2,3-dihydro-2,3-dihydroxybenzoate dehydrogenase: entA (ECIAI1_0580).
  2,3-Dihydroxybenzoate => Enterochelin. 6 ATP + 3 2,3-Dihydroxybenzoate + 3 L-Serine <=> Enterochelin + 6 AMP + 6 Diphosphate (R07644, EC 6.3.2.14). Catalysed by bifunctional isochorismate lyase / aryl carrier protein: entB; enterobactin synthetase component D / holo-[acyl-carrier protein] synthase: entD (ECIAI1_0565); 2,3-dihydroxybenzoate---[aryl-carrier protein] ligase: entE (ECIAI1_0578); L-serine---[L-seryl-carrier protein] ligase: entF (ECIAI1_0570).

[Other genes on the map]
  ybdB (ECIAI1_0581): putative esterase [K24147]
